Organism: Thermodesulfovibrio yellowstonii
Category: Metabolite Pathway / Metabolic
Propagated by homology from SMP0653502

Description:
The metabolism of 1-Acyl-sn-glycero-3-phosphoethanolamine compounds represents a tightly coordinated sequence of biosynthetic and degradative processes that connect lipid metabolism with central carbon pathways such as glycolysis. The pathway typically begins with the formation of glycerol 3-phosphate, generated through the NADPH-dependent reduction of dihydroxyacetone phosphate (DHAP) by glycerol-3-phosphate dehydrogenase, linking the lipid pathway to glycolytic intermediates. This glycerol 3-phosphate then serves as a foundational scaffold for phospholipid biosynthesis. In the first acylation step, glycerol-3-phosphate acyltransferase transfers an acyl group from a corresponding acyl-CoA (such as lauroyl-, myristoyl-, or palmitoyl-CoA) to the sn-1 position, producing a lysophosphatidic acid (LysoPA) species. A second acyl chain, typically unsaturated, is added at the sn-2 position by 1-acylglycerol-3-phosphate O-acyltransferase, forming a fully acylated phosphatidic acid (PA). This PA is then activated by CDP-diglyceride synthetase using cytidine triphosphate (CTP) to yield CDP-diacylglycerol (CDP-DG), a key intermediate in the biosynthesis of phospholipids. Through the action of phosphatidylserine synthase, L-serine is incorporated to form phosphatidylserine (PS), which is subsequently decarboxylated by phosphatidylserine decarboxylase to produce phosphatidylethanolamine (PE). This PE can then undergo N-acylation of its ethanolamine headgroup, catalyzed by phospholipase A1, which transfers an additional acyl group (often saturated) from an acyl-CoA to form 1-Acyl-sn-glycero-3-phosphoethanolamine (N-acyl-PE). At this point, the N-acyl-PE molecule may function as a membrane-associated signaling or structural lipid. However, it can also be routed back into central metabolism. Glycerophosphoryl diester phosphodiesterase hydrolyzes the compound to yield 1-acyl-sn-glycerol 3-phosphate, ethanolamine, and a proton. The liberated ethanolamine is further catabolized by ethanolamine ammonia-lyase, which converts it into acetaldehyde and ammonia. Acetaldehyde is then oxidized by acetaldehyde dehydrogenase in the presence of NAD⁺ and Coenzyme A to form acetyl-CoA, a core metabolic intermediate that feeds directly into the TCA cycle or glycolysis via the acetyl-CoA.

Pathway: 1-Acyl-sn-glycero-3-phosphoglycerol (N-C16:0) metabolism (SMP0693932)